One subsystem of Phenylobacterium-zucineum (paromita98/RECONSTRUCTION-OF-GENOME-SCALE-METABOLIC-MODEL), a genome-scale metabolic model of Phenylobacterium zucineum: 8 reactions and 1 gene.

1. Acetoin:NAD+ oxidoreductase, EC 1.1.1.304
   NAD + ACTN <-> H+ + NADH + DTYL  (cytosol)

2. pyruvate:pyruvate acetaldehydetransferase (decarboxylating), EC 2.2.1.6, 4.1.3.18
   2 Pyruvate + H+ -> CO2 + ALCTT  (cytosol)
   Genes: NC_011144_1_967268_965556

3. 2-Acetolactate pyruvate-lyase (carboxylating), EC 2.2.1.6, 4.1.3.18
   ALCTT + TPP <-> Pyruvate + 2-Hydroxyethyl-ThPP  (cytosol)
   Genes: NC_011144_1_967268_965556

4. pyruvate:thiamin diphosphate acetaldehydetransferase (decarboxylating), EC 2.2.1.6, 4.1.3.18
   Pyruvate + H+ + TPP -> CO2 + 2-Hydroxyethyl-ThPP  (cytosol)
   Genes: NC_011144_1_967268_965556

5. (S)-2-Aceto-2-hydroxybutanoate pyruvate-lyase (carboxylating), EC 2.2.1.6, 4.1.3.18
   2-Hydroxyethyl-ThPP + 2-Oxobutyrate <-> TPP + 2-Aceto-2-hydroxybutanoate  (cytosol)
   Genes: NC_011144_1_967268_965556

6. (S)-2-Acetolactate pyruvate-lyase (carboxylating), EC 2.2.1.6, 4.1.3.18
   TPP + (2S)-2-hydroxy-2-methyl-3-oxobutanoate <-> Pyruvate + 2-Hydroxyethyl-ThPP  (cytosol)
   Genes: NC_011144_1_967268_965556

7. pyruvate:2-oxobutanoate acetaldehydetransferase (decarboxylating), EC 2.2.1.6, 4.1.3.18
   Pyruvate + H+ + 2-Oxobutyrate -> CO2 + 2-Aceto-2-hydroxybutanoate  (cytosol)
   Genes: NC_011144_1_967268_965556

8. pyruvate:pyruvate acetaldehydetransferase (decarboxylating), EC 2.2.1.6, 4.1.3.18
   2 Pyruvate + H+ -> CO2 + (2S)-2-hydroxy-2-methyl-3-oxobutanoate  (cytosol)
   Genes: NC_011144_1_967268_965556

Subsystem: pyruvate fermentation to (S)-acetoin